One subsystem of R. opacus PD630 (LBLQMM/RhodococcusGSM), a genome-scale metabolic model of an organism or community that the file does not name: 12 reactions and 6 genes.
The model file names no subsystems; reactions are grouped by the subsystem or pathway that their identifiers have in BiGG, VMH, KEGG or MetaCyc, so a group may be only a fragment of its pathway.

1. Murein D,D-carboxypeptidase (murein5p3p) (periplasm), EC 3.4.16.4
   H2O + Two linked disacharide pentapeptide and tripeptide murein units (uncrosslinked, middle of chain) → D-Alanine + Two linked disacharide tetrapeptide and tripeptide murein units (uncrosslinked, middle of chain)  (periplasm)
   Genes: WP_005244981.1

2. Murein L,D-carboxypeptidase (murein4p3p) (periplasm), EC 3.4.17.13
   H2O + Two linked disacharide tetrapeptide and tripeptide murein units (uncrosslinked, middle of chain) → D-Alanine + Two linked disacharide tripeptide murein units (uncrosslinked, middle of chain)  (periplasm)

3. Murein polymerizing transglycosylase
   2 Undecaprenyl-diphospho-N-acetylmuramoyl-(N-acetylglucosamine)-L-ala-D-glu-meso-2,6-diaminopimeloyl-D-ala-D-ala [cytosol] → 2 H+ [cytosol] + 2 Undecaprenyl diphosphate [cytosol] + Two linked disacharide pentapeptide murein units (uncrosslinked, middle of chain) [periplasm]
   Genes: WP_005249129.1 or WP_005249664.1 or WP_037182782.1

4. Murein crosslinking transpeptidase 1A:(A2pm->D-ala) (periplasm)
   Two linked disacharide pentapeptide murein units (uncrosslinked, middle of chain) → D-Alanine + Two disacharide linked murein units, pentapeptide crosslinked tetrapeptide (A2pm->D-ala) (middle of chain)  (periplasm)
   Genes: WP_005243789.1 or WP_005246527.1

5. Murein D,D-carboxypeptidase (murein5px4p) (periplasm), EC 3.4.16.4
   H2O + Two disacharide linked murein units, pentapeptide crosslinked tetrapeptide (A2pm->D-ala) (middle of chain) → D-Alanine + Two disacharide linked murein units, tetrapeptide corsslinked tetrapeptide (A2pm->D-ala) (middle of chain)  (periplasm)
   Genes: WP_005244981.1

6. Murein crosslinking transpeptidase 1B:(A2pm->A2pm) (periplasm)
   Two linked disacharide pentapeptide murein units (uncrosslinked, middle of chain) → D-Alanyl-D-alanine + Two disacharide linked murein units, pentapeptide corsslinked tripeptide (A2pm->A2pm) (middle of chain)  (periplasm)
   Genes: WP_005243789.1 or WP_005246527.1

7. Murein D,D-carboxypeptidase (murein5p5p) (periplasm), EC 3.4.16.4
   H2O + Two linked disacharide pentapeptide murein units (uncrosslinked, middle of chain) → D-Alanine + Two linked disacharide pentapeptide and tetrapeptide murein units (uncrosslinked, middle of chain)  (periplasm)
   Genes: WP_005244981.1

8. Murein D,D-carboxypeptidase (murein5p4p) (periplasm), EC 3.4.16.4
   H2O + Two linked disacharide pentapeptide and tetrapeptide murein units (uncrosslinked, middle of chain) → D-Alanine + Two linked disacharide tetrapeptide murein units (uncrosslinked, middle of chain)  (periplasm)
   Genes: WP_005244981.1

9. Murein L,D-carboxypeptidase (murein4p4p) (periplasm), EC 3.4.17.13
   H2O + Two linked disacharide tetrapeptide murein units (uncrosslinked, middle of chain) → D-Alanine + Two linked disacharide tetrapeptide and tripeptide murein units (uncrosslinked, middle of chain)  (periplasm)

10. Murein polymerizing transglycosylase 2 (three linked units)
   Undecaprenyl-diphospho-N-acetylmuramoyl-(N-acetylglucosamine)-L-ala-D-glu-meso-2,6-diaminopimeloyl-D-ala-D-ala [cytosol] + Two linked disacharide pentapeptide murein units (uncrosslinked, middle of chain) [periplasm] → H+ [cytosol] + Undecaprenyl diphosphate [cytosol] + Three linked disacharide pentapeptide murein units (uncrosslinked, middle of chain) [periplasm]
   Genes: WP_005249129.1

11. Murein crosslinking transpeptidase 1A:(A2pm->D-ala) (periplasm)
   Three linked disacharide pentapeptide murein units (uncrosslinked, middle of chain) → 2 D-Alanine + Three disacharide linked murein units (pentapeptide crosslinked tetrapeptide (A2pm->D-ala) tetrapeptide corsslinked tetrapeptide (A2pm->D-ala)) (middle of chain)  (periplasm)
   Genes: WP_005243789.1 or WP_005246527.1

12. Murein D,D-carboxypeptidase (murein5px4px4p) (periplasm), EC 3.4.16.4
   H2O + Three disacharide linked murein units (pentapeptide crosslinked tetrapeptide (A2pm->D-ala) tetrapeptide corsslinked tetrapeptide (A2pm->D-ala)) (middle of chain) → D-Alanine + Three disacharide linked murein units (tetrapeptide crosslinked tetrapeptide (A2pm->D-ala) & tetrapeptide corsslinked tetrapeptide (A2pm->D-ala)) (middle of chain)  (periplasm)
   Genes: WP_005244981.1

Subsystem: Murein Biosynthesis